One subsystem of SRR9275541.asm1 (Gibbons-Lab/2021_microbiome_course_data), a genome-scale metabolic model of an organism or community that the file does not name: 15 reactions and 17 genes.
The model file names no subsystems; reactions are grouped by the subsystem or pathway that their identifiers have in BiGG, VMH, KEGG or MetaCyc, so a group may be only a fragment of its pathway.

1. Glucose 6-phosphate dehydrogenase, EC 1.1.1.363, 1.1.1.49
   D-Glucose 6-phosphate + Nicotinamide adenine dinucleotide phosphate ⇌ 6-phospho-D-glucono-1,5-lactone + H+ + Nicotinamide adenine dinucleotide phosphate - reduced  (cytosol)
   Genes: k141_201_19

2. 6-phosphogluconolactonase, EC 3.1.1.31
   6-phospho-D-glucono-1,5-lactone + H2O → 6-Phospho-D-gluconate + H+  (cytosol)
   Genes: k141_201_18 or k141_201_19 or k141_79_18 or k141_9_2

3. 6-phosphogluconate dehydratase, EC 4.2.1.12
   6-Phospho-D-gluconate → 2-Dehydro-3-deoxy-D-gluconate 6-phosphate + H2O  (cytosol)
   Genes: k141_153_92

4. 2-dehydro-3-deoxy-phosphogluconate aldolase, EC 4.1.2.14, 4.1.2.55
   2-Dehydro-3-deoxy-D-gluconate 6-phosphate → Glyceraldehyde 3-phosphate + Pyruvate  (cytosol)

5. Transaldolase, EC 2.2.1.2
   Glyceraldehyde 3-phosphate + Sedoheptulose 7-phosphate ⇌ D-Erythrose 4-phosphate + D-Fructose 6-phosphate  (cytosol)
   Genes: k141_41_105

6. Sedoheptulose 1,7-bisphosphate D-glyceraldehyde-3-phosphate-lyase, EC 4.1.2.13
   Sedoheptulose 1,7-bisphosphate ⇌ Dihydroxyacetone phosphate + D-Erythrose 4-phosphate  (cytosol)
   Genes: k141_58_55

7. Transketolase, EC 2.2.1.1
   D-Erythrose 4-phosphate + D-Xylulose 5-phosphate ⇌ D-Fructose 6-phosphate + Glyceraldehyde 3-phosphate  (cytosol)
   Genes: k141_101_37 or k141_29_74 or k141_29_75 or (k141_29_74 and k141_29_75)

8. Transketolase, EC 2.2.1.1
   Alpha-D-Ribose 5-phosphate + D-Xylulose 5-phosphate ⇌ Glyceraldehyde 3-phosphate + Sedoheptulose 7-phosphate  (cytosol)
   Genes: k141_101_37 or k141_29_74 or k141_29_75 or (k141_29_74 and k141_29_75)

9. Phosphofructokinase (s7p), EC 2.7.1.11
   ATP + Sedoheptulose 7-phosphate → ADP + H+ + Sedoheptulose 1,7-bisphosphate  (cytosol)
   Genes: k141_159_137 or k141_79_254

10. Sedoheptulose-bisphosphatase, EC 3.1.3.11, 3.1.3.37
   H2O + Sedoheptulose 1,7-bisphosphate → Phosphate + Sedoheptulose 7-phosphate  (cytosol)
   Genes: k141_105_56

11. Phosphogluconate dehydrogenase, EC 1.1.1.351, 1.1.1.44
   6-Phospho-D-gluconate + Nicotinamide adenine dinucleotide phosphate → CO2 + Nicotinamide adenine dinucleotide phosphate - reduced + D-Ribulose 5-phosphate  (cytosol)
   Genes: k141_201_20

12. Ribulose 5-phosphate 3-epimerase, EC 5.1.3.1
   D-Ribulose 5-phosphate ⇌ D-Xylulose 5-phosphate  (cytosol)
   Genes: k141_18_67

13. Ribose-5-phosphate isomerase, EC 5.3.1.6
   Alpha-D-Ribose 5-phosphate ⇌ D-Ribulose 5-phosphate  (cytosol)
   Genes: k141_101_38

14. Glucose 6 phosphate isomerase, EC 5.1.3.15, 5.3.1.9
   D-Glucose 6-phosphate ⇌ Beta D glucose 6 phosphate  (cytosol)
   Genes: k141_9_13

15. Beta-D-Glucose-6-phosphate NADP+ 1-oxoreductase, EC 1.1.1.363, 1.1.1.49
   Beta D glucose 6 phosphate + Nicotinamide adenine dinucleotide phosphate → 6-phospho-D-glucono-1,5-lactone + H+ + Nicotinamide adenine dinucleotide phosphate - reduced  (cytosol)
   Genes: k141_201_19

Genes: k141_153_92, k141_58_55, k141_201_19, k141_9_13, k141_201_20, k141_159_137, k141_79_254, k141_201_18, k141_79_18, k141_9_2, k141_18_67, k141_101_38, k141_105_56, k141_41_105, k141_101_37, k141_29_74, k141_29_75

Subsystem: Pentose phosphate pathway